One subsystem of 2702.104 (emmamglass/bacterialvaginosis_interactions), a genome-scale metabolic model of Gardnerella vaginalis: 3 reactions and 4 genes.
The model file names no subsystems; reactions are grouped by the subsystem or pathway that their identifiers have in BiGG, VMH, KEGG or MetaCyc, so a group may be only a fragment of its pathway.
Gene identifiers with a prefix, such as gvg:HMPREF0421_20475, appear to be sequence matches in KEGG and can belong to other species.

reaction | equation | compartment | EC | gene rule | PMID
UDP-N-acetylmuramate:L-alanine ligase (ADP-forming) | ATP + L-Alanine + UDP-MurNAc -> ADP + Phosphate + H+ + UDP-N-acetylmuramoyl-L-alanine | cytosol | 6.3.2.8 | gvg:HMPREF0421_20475 | -
UDP-N-acetylmuramoyl-L-alanine:D-glutamate ligase(ADP-forming) | UDP-N-acetylmuramoyl-L-alanine + D-Glutamate + ATP -> UDP-N-acetylmuramoyl-L-alanyl-D-glutamate + ADP + Phosphate + H+ | cytosol | 6.3.2.9 | gvg:HMPREF0421_20472 or teh:GKE56_06805 | -
Glutamate Racemase | L-Glutamate <-> D-Glutamate | cytosol | 5.1.1.3 | gvg:HMPREF0421_20490 | -

Subsystem: D-Glutamine and D-glutamate metabolism